# Cardiolipin Biosynthesis CL(18:0/20:4(5Z,8Z,11Z,14Z)/20:4(8Z,11Z,14Z,17Z)/20:4(8Z,11Z,14Z,17Z)) (SMP0084738, PW085756)

Organism: Caenorhabditis elegans
Category: Metabolic

## Description
Cardiolipin (CL) is an important component of the inner mitochondrial membrane where it constitutes about 20% of the total lipid composition. It is essential for the optimal function of numerous enzymes that are involved in mitochondrial energy metabolism (Wikipedia). Cardiolipin biosynthesis occurs mainly in the mitochondria, but there also exists an alternative synthesis route for CDP-diacylglycerol that takes place in the endoplasmic reticulum. This second route may supplement this pathway. All membrane-localized enzymes are coloured dark green in the image. First, dihydroxyacetone phosphate (or glycerone phosphate) from glycolysis is used by the cytosolic enzyme glycerol-3-phosphate dehydrogenase [NAD(+)] to synthesize sn-glycerol 3-phosphate. Second, the mitochondrial outer membrane enzyme glycerol-3-phosphate acyltransferase esterifies an acyl-group to the sn-1 position of sn-glycerol 3-phosphate to form 1-acyl-sn-glycerol 3-phosphate (lysophosphatidic acid or LPA). Third, the enzyme 1-acyl-sn-glycerol-3-phosphate acyltransferase converts LPA into phosphatidic acid (PA or 1,2-diacyl-sn-glycerol 3-phosphate) by esterifying an acyl-group to the sn-2 position of the glycerol backbone. PA is then transferred to the inner mitochondrial membrane to continue cardiolipin synthesis. Fourth, magnesium-dependent phosphatidate cytidylyltransferase catalyzes the conversion of PA into CDP-diacylglycerol. Fifth, CDP-diacylglycerol--glycerol-3-phosphate 3-phosphatidyltransferase synthesizes phosphatidylglycerophosphate (PGP). Sixth, phosphatidylglycerophosphatase and protein-tyrosine phosphatase dephosphorylates PGP to form phosphatidylglycerol (PG). Last, cardiolipin synthase catalyzes the synthesis of cardiolipin by transferring a phosphatidyl group from a second CDP-diacylglycerol to PG.

## Steps
1. NADH + Dihydroxyacetone phosphate + Hydrogen Ion => NAD + Glycerol 3-phosphate; catalyst: Glycerol-3-phosphate dehydrogenase [NAD(+)], cytoplasmic (gpdh-2)
2. Stearoyl-CoA + Glycerol 3-phosphate => Coenzyme A + LPA(18:0/0:0); catalyst: Probable glycerol-3-phosphate acyltransferase, mitochondrial (acl-6)
3. LPA(18:0/0:0) + Arachidonyl-CoA => Coenzyme A + PA(18:0/20:4(5Z,8Z,11Z,14Z)); catalyst: Putative 1-acyl-sn-glycerol-3-phosphate acyltransferase acl-1 (acl-1)
4. Transport: PA(18:0/20:4(5Z,8Z,11Z,14Z)) [Mitochondrial Outer Membrane] => PA(18:0/20:4(5Z,8Z,11Z,14Z)) [Mitochondrial Inner Membrane]
5. Cytidine triphosphate + PA(18:0/20:4(5Z,8Z,11Z,14Z)) => CDP-DG(18:0/20:4(5Z,8Z,11Z,14Z)) + Pyrophosphate; catalyst: Phosphatidate cytidylyltransferase (cdgs-1); EC 2.7.7.41
6. CDP-DG(18:0/20:4(5Z,8Z,11Z,14Z)) + Glycerol 3-phosphate => PGP(18:0/20:4(5Z,8Z,11Z,14Z)) + Cytidine monophosphate; catalyst: CDP-diacylglycerol--glycerol-3-phosphate 3-phosphatidyltransferase (pgs-1); EC 2.7.8.5
7. PGP(18:0/20:4(5Z,8Z,11Z,14Z)) + Water => PG(18:0/20:4(5Z,8Z,11Z,14Z)) + Phosphate; catalyst: Uncharacterized protein (F13D11.3)
8. PG(18:0/20:4(5Z,8Z,11Z,14Z)) + CDP-DG(20:4(8Z,11Z,14Z,17Z)/20:4(8Z,11Z,14Z,17Z)) => Cytidine monophosphate + CL(18:0/20:4(5Z,8Z,11Z,14Z)/20:4(8Z,11Z,14Z,17Z)/20:4(8Z,11Z,14Z,17Z)); catalyst: Probable cardiolipin synthase (CMP-forming) (crls-1)

## Linked pathways
Glycolysis via Dihydroxyacetone phosphate

## Proteins
Probable glycerol-3-phosphate dehydrogenase 2 (gpdh-2, P34517); Probable cardiolipin synthase (CMP-forming) (crls-1, O01916); Uncharacterized protein (F13D11.3, Q19388); CDP-diacylglycerol--glycerol-3-phosphate 3-phosphatidyltransferase (pgs-1, Q9BL79); Phosphatidate cytidylyltransferase (cdgs-1, P53439); Putative 1-acyl-sn-glycerol-3-phosphate acyltransferase acl-1 (acl-1, Q93841); Probable glycerol-3-phosphate acyltransferase, mitochondrial (acl-6, Q22949)

## Metabolites
Arachidonyl-CoA; CDP-DG(18:0/20:4(5Z,8Z,11Z,14Z)); CDP-DG(20:4(8Z,11Z,14Z,17Z)/20:4(8Z,11Z,14Z,17Z)); CL(18:0/20:4(5Z,8Z,11Z,14Z)/20:4(8Z,11Z,14Z,17Z)/20:4(8Z,11Z,14Z,17Z)); Coenzyme A; Cytidine monophosphate; Cytidine triphosphate; Dihydroxyacetone phosphate; Glycerol 3-phosphate; Hydrogen Ion; LPA(18:0/0:0); NAD; NADH; PA(18:0/20:4(5Z,8Z,11Z,14Z)); PG(18:0/20:4(5Z,8Z,11Z,14Z)); PGP(18:0/20:4(5Z,8Z,11Z,14Z)); Phosphate; Pyrophosphate; Stearoyl-CoA; Water